Butanoate metabolism in Streptococcus mutans TCI 173
Subsystem of AGORA2 Streptococcus mutans TCI 173, a genome-scale metabolic model of Streptococcus mutans TCI 173, version 2.01. It holds 5 reactions and 9 genes.

- (S)-2-Acetolactate + H+ => (R)-Acetoin + CO2 in the cytosol. acetolactate decarboxylase (EC 4.1.1.5), encoded by budA [WP_002263093.1] or K97_RS0106385. MetaNetX MNXR79588.
- (R)-Acetoin + CoA + NAD+ <=> Acetaldehyde + Acetyl-CoA + H+ + NADH in the cytosol. acetoin dehydrogenase complex (EC 2.3.1.190), encoded by K97_RS0100570 and K97_RS0100575 and K97_RS0100580 and K97_RS0100585. MetaNetX MNXR9077.
- R R 2 3 Butanediol + NAD+ <=> (R)-Acetoin + H+ + NADH in the cytosol. R R butanediol dehydrogenase (EC 1.1.1.4), encoded by K97_RS0105880. MetaNetX MNXR79587.
- crotonoyl-CoA(4-) + H+ + NADH <=> Butanoyl-CoA + NAD+ in the cytosol. acyl-CoA dehydrogenase (butanoyl-CoA) (EC 1.3.8.1), encoded by K97_RS0104245. MetaNetX MNXR410.
- H2O + NAD+ + Succinic semialdehyde <=> 2 H+ + NADH + Succinate in the cytosol. succinate-semialdehyde dehydrogenase (NAD), reversible (EC 1.2.1.16, 1.2.1.24), encoded by K97_RS0109385. MetaNetX MNXR4909.

Genes: budA, K97_RS0106385, K97_RS0104245, K97_RS0100570, K97_RS0100575, K97_RS0100580, K97_RS0100585, K97_RS0105880, K97_RS0109385